One subsystem of Model Exported from COBRA Toolbox (hongzhonglu/yeast_GEM_multi_omics_analysis), a genome-scale metabolic model of Saccharomyces cerevisiae S288C: 49 reactions and 27 genes.

- 2 ATP + bicarbonate + H2O + L-glutamine -> 2 ADP + carbamoyl phosphate + 2 H+ + L-glutamate + phosphate in the cytoplasm. carbamoyl-phosphate synthase (glutamine-hydrolysing), encoded by URA2 [YJL130C] and CPA2 [YJR109C] and CPA1 [YOR303W].
- carbamoyl phosphate + L-aspartate -> H+ + N-carbamoyl-L-aspartate + phosphate in the cytoplasm. aspartate carbamoyltransferase, encoded by URA2 [YJL130C].
- (S)-dihydroorotate + H2O <-> H+ + N-carbamoyl-L-aspartate in the cytoplasm. dihydroorotase, encoded by URA4 [YLR420W].
- dCMP + H+ + H2O <-> ammonium + dUMP in the cytoplasm. dCMP deaminase, encoded by DCD1 [YHR144C].
- 5,10-methylenetetrahydrofolate + dUMP -> dihydrofolic acid + dTMP in the cytoplasm. thymidylate synthase, encoded by CDC21 [YOR074C].
- dUMP + H2O -> 2'-deoxyuridine + phosphate in the cytoplasm. 5'-nucleotidase (dUMP), no gene assigned.
- 2'-deoxyuridine + ATP -> ADP + dUMP + H+ in the cytoplasm. deoxyuridine kinase (ATP:deoxyuridine), no gene assigned.
- (S)-dihydroorotate + fumarate -> orotate + succinate in the cytoplasm. dihydoorotic acid dehydrogenase, encoded by URA1 [YKL216W].
- diphosphate + orotidine 5'-(dihydrogen phosphate) <-> orotate + PRPP in the cytoplasm. orotate phosphoribosyltransferase, encoded by URA5 [YML106W] or URA10 [YMR271C].
- H2O + UDP -> H+ + phosphate + UMP in the cytoplasm. nucleoside diphosphatase, encoded by YND1 [YER005W].
- ATP + UMP -> ADP + UDP in the cytoplasm. UMP kinase, encoded by URA6 [YKL024C].
- ATP + dTDP -> ADP + dTTP in the cytoplasm. nucleoside diphosphate kinase, encoded by YNK1 [YKL067W].
- ATP + dUDP <-> ADP + dUTP in the cytoplasm. nucleoside diphosphate kinase, encoded by YNK1 [YKL067W].
- dUTP + H2O -> diphosphate + dUMP + H+ in the cytoplasm. dUTP diphosphatase, encoded by HAM1 [YJR069C] or DUT1 [YBR252W].
- ATP + UDP -> ADP + UTP in the cytoplasm. nucleoside-diphosphate kinase (ATP:UDP), encoded by YNK1 [YKL067W].
- ATP + H2O + L-glutamine + UTP -> ADP + CTP + 2 H+ + L-glutamate + phosphate in the cytoplasm. CTP synthase (glutamine), encoded by URA7 [YBL039C] or URA8 [YJR103W].
- CTP + H2O -> CDP + H+ + phosphate in the cytoplasm. nucleoside triphosphatase, encoded by YND1 [YER005W].
- CDP + H2O -> CMP + H+ + phosphate in the cytoplasm. nucleoside diphosphatase, encoded by YND1 [YER005W].
- ATP + CDP -> ADP + CTP in the cytoplasm. nucleoside diphosphate kinase, encoded by YNK1 [YKL067W].
- CTP + H+ + TRX1 -> dCTP + H2O + TRX1 disulphide in the cytoplasm. ribonucleoside-triphosphate reductase (CTP), encoded by TRX2 [YGR209C]. alternative MetaNetX ID MNXR137378 (PR #220) | model.S(601,742) curated (PR #222)
- CDP + H+ + TRX1 -> dCDP + H2O + TRX1 disulphide in the cytoplasm. ribonucleotide reductase, encoded by RNR1 [YER070W] or RNR4 [YGR180C] or RNR3 [YIL066C] or RNR2 [YJL026W]. alternative MetaNetX ID MNXR137339 (PR #220) | model.S(601,747) curated (PR #222)
- ATP + dCDP -> ADP + dCTP in the cytoplasm. nucleoside diphosphate kinase, encoded by YNK1 [YKL067W].
- ATP + dCMP <-> ADP + dCDP in the cytoplasm. cytidylate kinase (dCMP), encoded by URA6 [YKL024C].
- ammonium + ATP + UTP -> ADP + CTP + 2 H+ + phosphate in the cytoplasm. CTP synthase (NH3), encoded by URA7 [YBL039C] or URA8 [YJR103W].
- H2O + UTP -> H+ + phosphate + UDP in the cytoplasm. nucleoside triphosphatase, encoded by YND1 [YER005W].
- H+ + UTP + TRX1 -> dUTP + H2O + TRX1 disulphide in the cytoplasm. ribonucleoside-triphosphate reductase (UTP), encoded by TRX2 [YGR209C]. alternative MetaNetX ID MNXR137379 (PR #220) | model.S(601,744) curated (PR #222)
- H+ + orotidine 5'-(dihydrogen phosphate) -> CO2 + UMP in the cytoplasm. orotidine-5'-phosphate decarboxylase, encoded by URA3 [YEL021W].
- CDP + H+ + TRX1 -> dCDP + H2O + TRX1 disulphide in the cytoplasm. ribonucleotide reductase, encoded by RNR1 [YER070W] or RNR4 [YGR180C] or RNR3 [YIL066C] or RNR2 [YJL026W]. alternative MetaNetX ID MNXR137339 (PR #220) | model.S(607,748) curated (PR #222)
- CMP + H2O -> cytosine + ribose-5-phosphate in the cytoplasm. CMP nucleosidase, no gene assigned.
- cytosine + H+ + H2O -> ammonium + uracil in the cytoplasm. cytosine deaminase, encoded by FCY1 [YPR062W].
- ribose-5-phosphate + uracil <-> H2O + pseudouridine 5'-phosphate in the cytoplasm. yUMP synthetase, encoded by DEG1 [YFL001W] or PUS2 [YGL063W] or PUS4 [YNL292W] or PUS1 [YPL212C].
- phosphate + uridine <-> alpha-D-ribose 1-phosphate(2-) + uracil in the cytoplasm. pyrimidine-nucleoside phosphorylase (uracil), no gene assigned.
- ATP + CMP -> ADP + CDP in the cytoplasm. cytidylate kinase (CMP), encoded by URA6 [YKL024C].
- H2O + uridine 2'-phosphate -> phosphate + uridine in the cytoplasm. alkaline phosphatase, no gene assigned.
- H2O + 3'-UMP -> phosphate + uridine in the cytoplasm. Uridine 3'-monophosphate phosphohydrolase, no gene assigned.
- H2O + cytidine 2'-phosphate -> cytidine + phosphate in the cytoplasm. alkaline phosphatase, no gene assigned.
- H2O + thymidine 3'-monophosphate -> phosphate + thymidine in the cytoplasm. deoxynucleotide 3'-phosphatase, no gene assigned.
- ATP + thymidine -> ADP + dTMP + H+ in the cytoplasm. thymidine kinase (ATP:thymidine), no gene assigned.
- H2O + thymidine 5'-monophosphate -> phosphate + thymidine in the cytoplasm. nucleotide-specific phosphatase (thymidine 5'-monophosphate), no gene assigned. added after the Biolog update (PR #149); thymidine 5'-monophosphate_P Source
- H+ + H2O + 5-methylcytosine -> ammonium + thymine in the cytoplasm. 5-methylcytosine deaminase, encoded by FCY1 [YPR062W]. New rxns from databases curation (PR #304)
- ATP + CDP -> ADP + CTP in the cytoplasm. nucleoside diphosphate kinase, encoded by YNK1 [YKL067W]. New rxns from databases curation (PR #304)
- ATP + dADP -> ADP + dATP in the cytoplasm. nucleoside diphosphate kinase, encoded by YNK1 [YKL067W]. New rxns from databases curation (PR #304)
- ATP + dCDP -> ADP + dCTP in the cytoplasm. nucleoside diphosphate kinase, encoded by YNK1 [YKL067W]. New rxns from databases curation (PR #304)
- ATP + dGDP -> ADP + dGTP in the cytoplasm. nucleoside diphosphate kinase, encoded by YNK1 [YKL067W]. New rxns from databases curation (PR #304)
- ATP + dTDP -> ADP + dTTP in the cytoplasm. nucleoside diphosphate kinase, encoded by YNK1 [YKL067W]. New rxns from databases curation (PR #304)
- ATP + GDP -> ADP + GTP in the cytoplasm. nucleoside diphosphate kinase, encoded by YNK1 [YKL067W]. New rxns from databases curation (PR #304)
- ATP + IDP -> ADP + ITP in the cytoplasm. nucleoside diphosphate kinase, encoded by YNK1 [YKL067W]. New rxns from databases curation (PR #304)
- ATP + dIDP <-> ADP + dITP in the cytoplasm. nucleoside diphosphate kinase, encoded by YNK1 [YKL067W]. New rxns from databases curation (PR #304)
- ATP + dUDP <-> ADP + dUTP in the cytoplasm. nucleoside diphosphate kinase, encoded by YNK1 [YKL067W]. New rxns from databases curation (PR #304)

Genes: URA2, CPA2, CPA1, URA7, URA8, FCY1, DCD1, URA4, HAM1, DUT1, URA1, YND1, YNK1, URA5, URA10, URA3, TRX2, RNR1, RNR4, RNR3, RNR2, CDC21, URA6, DEG1, PUS2, PUS4, PUS1

Subsystem: Pyrimidine metabolism